Reactions with no subsystem in Bacillus cereus (strain AH820) (part 15 of 76)
Subsystem of Path2Models BMID000000140499, a genome-scale metabolic model of Bacillus cereus (strain AH820). It holds 771 reactions and 20000 genes.

reaction | equation | compartment | EC | gene rule | PMID
(continued) or MetaCyc_GHSL_1385_MONOMER_1884 or MetaCyc_GHSL_1385_MONOMER_1885 or MetaCyc_GHSL_1385_MONOMER_1886 or MetaCyc_GHSL_1385_MONOMER_1887 or MetaCyc_GHSL_1385_MONOMER_1888 or MetaCyc_GHSL_1385_MONOMER_1889 or MetaCyc_GHSL_1385_MONOMER_1890 or MetaCyc_GHSL_1385_MONOMER_1891 or MetaCyc_GHSL_1385_MONOMER_1892 or MetaCyc_GHSL_1385_MONOMER_1893 or MetaCyc_GHSL_1385_MONOMER_1894 or MetaCyc_GHSL_1385_MONOMER_1895 or MetaCyc_GHSL_1385_MONOMER_1896 or MetaCyc_GHSL_1385_MONOMER_1897 or MetaCyc_GHSL_1385_MONOMER_1898 or MetaCyc_GHSL_1385_MONOMER_1899 or MetaCyc_GHSL_1385_MONOMER_1900 or MetaCyc_GHSL_1385_MONOMER_1901 or MetaCyc_GHSL_1385_MONOMER_1902 or MetaCyc_GHSL_1385_MONOMER_1903 or MetaCyc_GHSL_1385_MONOMER_1904 or MetaCyc_GHSL_1385_MONOMER_1905 or MetaCyc_GHSL_1385_MONOMER_1906 or MetaCyc_GHSL_1385_MONOMER_1907 or MetaCyc_GHSL_1385_MONOMER_1908 or MetaCyc_GHSL_1385_MONOMER_1909 or MetaCyc_GHSL_1385_MONOMER_1910 or MetaCyc_GHSL_1385_MONOMER_1911 or MetaCyc_GHSL_1385_MONOMER_1912 or MetaCyc_GHSL_1385_MONOMER_1913 or MetaCyc_GHSL_1385_MONOMER_1914 or MetaCyc_GHSL_1385_MONOMER_1915 or MetaCyc_GHSL_1385_MONOMER_1916 or MetaCyc_GHSL_1385_MONOMER_1917 or MetaCyc_GHSL_1385_MONOMER_1918 or MetaCyc_GHSL_1385_MONOMER_1919 or MetaCyc_GHSL_1385_MONOMER_1920 or MetaCyc_GHSL_1385_MONOMER_1921 or MetaCyc_GHSL_1385_MONOMER_1922 or MetaCyc_GHSL_1385_MONOMER_1923 or MetaCyc_GHSL_1385_MONOMER_1924 or MetaCyc_GHSL_1385_MONOMER_1925 or MetaCyc_GHSL_1385_MONOMER_1926 or MetaCyc_GHSL_1385_MONOMER_1927 or MetaCyc_GHSL_1385_MONOMER_1928 or MetaCyc_GHSL_1385_MONOMER_1929 or MetaCyc_GHSL_1385_MONOMER_1930 or MetaCyc_GHSL_1385_MONOMER_1931 or MetaCyc_GHSL_1385_MONOMER_1932 or MetaCyc_GHSL_1385_MONOMER_1933 or MetaCyc_GHSL_1385_MONOMER_1934 or MetaCyc_GHSL_1385_MONOMER_1935 or MetaCyc_GHSL_1385_MONOMER_1936 or MetaCyc_GHSL_1385_MONOMER_1937 or MetaCyc_GHSL_1385_MONOMER_1938 or MetaCyc_GHSL_1385_MONOMER_1939 or MetaCyc_GHSL_1385_MONOMER_1940 or MetaCyc_GHSL_1385_MONOMER_1941 or MetaCyc_GHSL_1385_MONOMER_1942 or MetaCyc_GHSL_1385_MONOMER_1943 or MetaCyc_GHSL_1385_MONOMER_1944 or MetaCyc_GHSL_1385_MONOMER_1945 or MetaCyc_GHSL_1385_MONOMER_1946 or MetaCyc_GHSL_1385_MONOMER_1947 or MetaCyc_GHSL_1385_MONOMER_1948 or MetaCyc_GHSL_1385_MONOMER_1949 or MetaCyc_GHSL_1385_MONOMER_1950 or MetaCyc_GHSL_1385_MONOMER_1951 or MetaCyc_GHSL_1385_MONOMER_1952 or MetaCyc_GHSL_1385_MONOMER_1953 or MetaCyc_GHSL_1385_MONOMER_1954 or MetaCyc_GHSL_1385_MONOMER_1955 or MetaCyc_GHSL_1385_MONOMER_1956 or MetaCyc_GHSL_1385_MONOMER_1957 or MetaCyc_GHSL_1385_MONOMER_1958 or MetaCyc_GHSL_1385_MONOMER_1959 or MetaCyc_GHSL_1385_MONOMER_1960 or MetaCyc_GHSL_1385_MONOMER_1961 or MetaCyc_GHSL_1385_MONOMER_1962 or MetaCyc_GHSL_1385_MONOMER_1963 or MetaCyc_GHSL_1385_MONOMER_1964 or MetaCyc_GHSL_1385_MONOMER_1965 or MetaCyc_GHSL_1385_MONOMER_1966 or MetaCyc_GHSL_1385_MONOMER_1967 or MetaCyc_GHSL_1385_MONOMER_1968 or MetaCyc_GHSL_1385_MONOMER_1969 or MetaCyc_GHSL_1385_MONOMER_1970 or MetaCyc_GHSL_1385_MONOMER_1971 or MetaCyc_GHSL_1385_MONOMER_1972 or MetaCyc_GHSL_1385_MONOMER_1973 or MetaCyc_GHSL_1385_MONOMER_1974 or MetaCyc_GHSL_1385_MONOMER_1975 or MetaCyc_GHSL_1385_MONOMER_1976 or MetaCyc_GHSL_1385_MONOMER_1977 or MetaCyc_GHSL_1385_MONOMER_1978 or MetaCyc_GHSL_1385_MONOMER_1979 or MetaCyc_GHSL_1385_MONOMER_1980 or MetaCyc_GHSL_1385_MONOMER_1981 or MetaCyc_GHSL_1385_MONOMER_1982 or MetaCyc_GHSL_1385_MONOMER_1983 or MetaCyc_GHSL_1385_MONOMER_1984 or MetaCyc_GHSL_1385_MONOMER_1985 or MetaCyc_GHSL_1385_MONOMER_1986 or MetaCyc_GHSL_1385_MONOMER_1987 or MetaCyc_GHSL_1385_MONOMER_1988 or MetaCyc_GHSL_1385_MONOMER_1989 or MetaCyc_GHSL_1385_MONOMER_1990 or MetaCyc_GHSL_1385_MONOMER_1991 or MetaCyc_GHSL_1385_MONOMER_1992 or MetaCyc_GHSL_1385_MONOMER_1993 or MetaCyc_GHSL_1385_MONOMER_1994 or MetaCyc_GHSL_1385_MONOMER_1995 or MetaCyc_GHSL_1385_MONOMER_1996 or MetaCyc_GHSL_1385_MONOMER_1997 or MetaCyc_GHSL_1385_MONOMER_1998 or MetaCyc_GHSL_1385_MONOMER_1999 or MetaCyc_GHSL_1385_MONOMER_2000 or MetaCyc_GHSL_1385_MONOMER_2001 or MetaCyc_GHSL_1385_MONOMER_2002 or MetaCyc_GHSL_1385_MONOMER_2003 or MetaCyc_GHSL_1385_MONOMER_2004 or MetaCyc_GHSL_1385_MONOMER_2005 or MetaCyc_GHSL_1385_MONOMER_2006 or MetaCyc_GHSL_1385_MONOMER_2007 or MetaCyc_GHSL_1385_MONOMER_2008 or MetaCyc_GHSL_1385_MONOMER_2009 or MetaCyc_GHSL_1385_MONOMER_2010 or MetaCyc_GHSL_1385_MONOMER_2011 or MetaCyc_GHSL_1385_MONOMER_2012 or MetaCyc_GHSL_1385_MONOMER_2013 or MetaCyc_GHSL_1385_MONOMER_2014 or MetaCyc_GHSL_1385_MONOMER_2015 or MetaCyc_GHSL_1385_MONOMER_2016 or MetaCyc_GHSL_1385_MONOMER_2017 or MetaCyc_GHSL_1385_MONOMER_2018 or MetaCyc_GHSL_1385_MONOMER_2019 or MetaCyc_GHSL_1385_MONOMER_2020 or MetaCyc_GHSL_1385_MONOMER_2021 or MetaCyc_GHSL_1385_MONOMER_2022 or MetaCyc_GHSL_1385_MONOMER_2023 or MetaCyc_GHSL_1385_MONOMER_2024 or MetaCyc_GHSL_1385_MONOMER_2025 or MetaCyc_GHSL_1385_MONOMER_2026 or MetaCyc_GHSL_1385_MONOMER_2027 or MetaCyc_GHSL_1385_MONOMER_2028 or MetaCyc_GHSL_1385_MONOMER_2029 or MetaCyc_GHSL_1385_MONOMER_2030 or MetaCyc_GHSL_1385_MONOMER_2031 or MetaCyc_GHSL_1385_MONOMER_2032 or MetaCyc_GHSL_1385_MONOMER_2033 or MetaCyc_GHSL_1385_MONOMER_2034 or MetaCyc_GHSL_1385_MONOMER_2035 or MetaCyc_GHSL_1385_MONOMER_2036 or MetaCyc_GHSL_1385_MONOMER_2037 or MetaCyc_GHSL_1385_MONOMER_2038 or MetaCyc_GHSL_1385_MONOMER_2039 or MetaCyc_GHSL_1385_MONOMER_2040 or MetaCyc_GHSL_1385_MONOMER_2041 or MetaCyc_GHSL_1385_MONOMER_2042 or MetaCyc_GHSL_1385_MONOMER_2043 or MetaCyc_GHSL_1385_MONOMER_2044 or MetaCyc_GHSL_1385_MONOMER_2045 or MetaCyc_GHSL_1385_MONOMER_2046 or MetaCyc_GHSL_1385_MONOMER_2047 or MetaCyc_GHSL_1385_MONOMER_2048 or MetaCyc_GHSL_1385_MONOMER_2049 or MetaCyc_GHSL_1385_MONOMER_2050 or MetaCyc_GHSL_1385_MONOMER_2051 or MetaCyc_GHSL_1385_MONOMER_2052 or MetaCyc_GHSL_1385_MONOMER_2053 or MetaCyc_GHSL_1385_MONOMER_2054 or MetaCyc_GHSL_1385_MONOMER_2055 or MetaCyc_GHSL_1385_MONOMER_2056 or MetaCyc_GHSL_1385_MONOMER_2057 or MetaCyc_GHSL_1385_MONOMER_2058 or MetaCyc_GHSL_1385_MONOMER_2059 or MetaCyc_GHSL_1385_MONOMER_2060 or MetaCyc_GHSL_1385_MONOMER_2061 or MetaCyc_GHSL_1385_MONOMER_2062 or MetaCyc_GHSL_1385_MONOMER_2063 or MetaCyc_GHSL_1385_MONOMER_2064 or MetaCyc_GHSL_1385_MONOMER_2065 or MetaCyc_GHSL_1385_MONOMER_2066 or MetaCyc_GHSL_1385_MONOMER_2067 or MetaCyc_GHSL_1385_MONOMER_2068 or MetaCyc_GHSL_1385_MONOMER_2069 or MetaCyc_GHSL_1385_MONOMER_2070 or MetaCyc_GHSL_1385_MONOMER_2071 or MetaCyc_GHSL_1385_MONOMER_2072 or MetaCyc_GHSL_1385_MONOMER_2073 or MetaCyc_GHSL_1385_MONOMER_2074 or MetaCyc_GHSL_1385_MONOMER_2075 or MetaCyc_GHSL_1385_MONOMER_2076 or MetaCyc_GHSL_1385_MONOMER_2077 or MetaCyc_GHSL_1385_MONOMER_2078 or MetaCyc_GHSL_1385_MONOMER_2079 or MetaCyc_GHSL_1385_MONOMER_2080 or MetaCyc_GHSL_1385_MONOMER_2081 or MetaCyc_GHSL_1385_MONOMER_2082 or MetaCyc_GHSL_1385_MONOMER_2083 or MetaCyc_GHSL_1385_MONOMER_2084 or MetaCyc_GHSL_1385_MONOMER_2085 or MetaCyc_GHSL_1385_MONOMER_2086 or MetaCyc_GHSL_1385_MONOMER_2087 or MetaCyc_GHSL_1385_MONOMER_2088 or MetaCyc_GHSL_1385_MONOMER_2089 or MetaCyc_GHSL_1385_MONOMER_2090 or MetaCyc_GHSL_1385_MONOMER_2091 or MetaCyc_GHSL_1385_MONOMER_2092 or MetaCyc_GHSL_1385_MONOMER_2093 or MetaCyc_GHSL_1385_MONOMER_2094 or MetaCyc_GHSL_1385_MONOMER_2095 or MetaCyc_GHSL_1385_MONOMER_2096 or MetaCyc_GHSL_1385_MONOMER_2097 or MetaCyc_GHSL_1385_MONOMER_2098 or MetaCyc_GHSL_1385_MONOMER_2099 or MetaCyc_GHSL_1385_MONOMER_2100 or MetaCyc_GHSL_1385_MONOMER_2101 or MetaCyc_GHSL_1385_MONOMER_2102 or MetaCyc_GHSL_1385_MONOMER_2103 or MetaCyc_GHSL_1385_MONOMER_2104 or MetaCyc_GHSL_1385_MONOMER_2105 or MetaCyc_GHSL_1385_MONOMER_2106 or MetaCyc_GHSL_1385_MONOMER_2107 or MetaCyc_GHSL_1385_MONOMER_2108 or MetaCyc_GHSL_1385_MONOMER_2109 or MetaCyc_GHSL_1385_MONOMER_2110 or MetaCyc_GHSL_1385_MONOMER_2111 or MetaCyc_GHSL_1385_MONOMER_2112 or MetaCyc_GHSL_1385_MONOMER_2113 or MetaCyc_GHSL_1385_MONOMER_2114 or MetaCyc_GHSL_1385_MONOMER_2115 or MetaCyc_GHSL_1385_MONOMER_2116 or MetaCyc_GHSL_1385_MONOMER_2117 or MetaCyc_GHSL_1385_MONOMER_2118 or MetaCyc_GHSL_1385_MONOMER_2119 or MetaCyc_GHSL_1385_MONOMER_2120 or MetaCyc_GHSL_1385_MONOMER_2121 or MetaCyc_GHSL_1385_MONOMER_2122 or MetaCyc_GHSL_1385_MONOMER_2123 or MetaCyc_GHSL_1385_MONOMER_2124 or MetaCyc_GHSL_1385_MONOMER_2125 or MetaCyc_GHSL_1385_MONOMER_2126 or MetaCyc_GHSL_1385_MONOMER_2127 or MetaCyc_GHSL_1385_MONOMER_2128 or MetaCyc_GHSL_1385_MONOMER_2129 or MetaCyc_GHSL_1385_MONOMER_2130 or MetaCyc_GHSL_1385_MONOMER_2131 or MetaCyc_GHSL_1385_MONOMER_2132 or MetaCyc_GHSL_1385_MONOMER_2133 or MetaCyc_GHSL_1385_MONOMER_2134 or MetaCyc_GHSL_1385_MONOMER_2135 or MetaCyc_GHSL_1385_MONOMER_2136 or MetaCyc_GHSL_1385_MONOMER_2137 or MetaCyc_GHSL_1385_MONOMER_2138 or MetaCyc_GHSL_1385_MONOMER_2139 or MetaCyc_GHSL_1385_MONOMER_2140 or MetaCyc_GHSL_1385_MONOMER_2141 or MetaCyc_GHSL_1385_MONOMER_2142 or MetaCyc_GHSL_1385_MONOMER_2143 or MetaCyc_GHSL_1385_MONOMER_2144 or MetaCyc_GHSL_1385_MONOMER_2145 or MetaCyc_GHSL_1385_MONOMER_2146 or MetaCyc_GHSL_1385_MONOMER_2147 or MetaCyc_GHSL_1385_MONOMER_2148 or MetaCyc_GHSL_1385_MONOMER_2149 or MetaCyc_GHSL_1385_MONOMER_2150 or MetaCyc_GHSL_1385_MONOMER_2151 or MetaCyc_GHSL_1385_MONOMER_2152 or MetaCyc_GHSL_1385_MONOMER_2153 or MetaCyc_GHSL_1385_MONOMER_2154 or MetaCyc_GHSL_1385_MONOMER_2155 or MetaCyc_GHSL_1385_MONOMER_2156 or MetaCyc_GHSL_1385_MONOMER_2157 or MetaCyc_GHSL_1385_MONOMER_2158 or MetaCyc_GHSL_1385_MONOMER_2159 or MetaCyc_GHSL_1385_MONOMER_2160 or MetaCyc_GHSL_1385_MONOMER_2161 or MetaCyc_GHSL_1385_MONOMER_2162 or MetaCyc_GHSL_1385_MONOMER_2163 or MetaCyc_GHSL_1385_MONOMER_2164 or MetaCyc_GHSL_1385_MONOMER_2165 or MetaCyc_GHSL_1385_MONOMER_2166 or MetaCyc_GHSL_1385_MONOMER_2167 or MetaCyc_GHSL_1385_MONOMER_2168 or MetaCyc_GHSL_1385_MONOMER_2169 or MetaCyc_GHSL_1385_MONOMER_2170 or MetaCyc_GHSL_1385_MONOMER_2171 or MetaCyc_GHSL_1385_MONOMER_2172 or MetaCyc_GHSL_1385_MONOMER_2173 or MetaCyc_GHSL_1385_MONOMER_2174 or MetaCyc_GHSL_1385_MONOMER_2175 or MetaCyc_GHSL_1385_MONOMER_2176 or MetaCyc_GHSL_1385_MONOMER_2177 or MetaCyc_GHSL_1385_MONOMER_2178 or MetaCyc_GHSL_1385_MONOMER_2179 or MetaCyc_GHSL_1385_MONOMER_2180 or MetaCyc_GHSL_1385_MONOMER_2181 or MetaCyc_GHSL_1385_MONOMER_2182 or MetaCyc_GHSL_1385_MONOMER_2183 or MetaCyc_GHSL_1385_MONOMER_2184 or MetaCyc_GHSL_1385_MONOMER_2185 or MetaCyc_GHSL_1385_MONOMER_2186 or MetaCyc_GHSL_1385_MONOMER_2187 or MetaCyc_GHSL_1385_MONOMER_2188 or MetaCyc_GHSL_1385_MONOMER_2189 or MetaCyc_GHSL_1385_MONOMER_2190 or MetaCyc_GHSL_1385_MONOMER_2191 or MetaCyc_GHSL_1385_MONOMER_2192 or MetaCyc_GHSL_1385_MONOMER_2193 or MetaCyc_GHSL_1385_MONOMER_2194 or MetaCyc_GHSL_1385_MONOMER_2195 or MetaCyc_GHSL_1385_MONOMER_2196 or MetaCyc_GHSL_1385_MONOMER_2197 or MetaCyc_GHSL_1385_MONOMER_2198 or MetaCyc_GHSL_1385_MONOMER_2199 or MetaCyc_GHSL_1385_MONOMER_2200 or MetaCyc_GHSL_1385_MONOMER_2201 or MetaCyc_GHSL_1385_MONOMER_2202 or MetaCyc_GHSL_1385_MONOMER_2203 or MetaCyc_GHSL_1385_MONOMER_2204 or MetaCyc_GHSL_1385_MONOMER_2205 or MetaCyc_GHSL_1385_MONOMER_2206 or MetaCyc_GHSL_1385_MONOMER_2207 or MetaCyc_GHSL_1385_MONOMER_2208 or MetaCyc_GHSL_1385_MONOMER_2209 or MetaCyc_GHSL_1385_MONOMER_2210 or MetaCyc_GHSL_1385_MONOMER_2211 or MetaCyc_GHSL_1385_MONOMER_2212 or MetaCyc_GHSL_1385_MONOMER_2213 or MetaCyc_GHSL_1385_MONOMER_2214 or MetaCyc_GHSL_1385_MONOMER_2215 or MetaCyc_GHSL_1385_MONOMER_2216 or MetaCyc_GHSL_1385_MONOMER_2217 or MetaCyc_GHSL_1385_MONOMER_2218 or MetaCyc_GHSL_1385_MONOMER_2219 or MetaCyc_GHSL_1385_MONOMER_2220 or MetaCyc_GHSL_1385_MONOMER_2221 or MetaCyc_GHSL_1385_MONOMER_2222 or MetaCyc_GHSL_1385_MONOMER_2223 or MetaCyc_GHSL_1385_MONOMER_2224 or MetaCyc_GHSL_1385_MONOMER_2225 or MetaCyc_GHSL_1385_MONOMER_2226 or MetaCyc_GHSL_1385_MONOMER_2227 or MetaCyc_GHSL_1385_MONOMER_2228 or MetaCyc_GHSL_1385_MONOMER_2229 or MetaCyc_GHSL_1385_MONOMER_2230 or MetaCyc_GHSL_1385_MONOMER_2231 or MetaCyc_GHSL_1385_MONOMER_2232 or MetaCyc_GHSL_1385_MONOMER_2233 or MetaCyc_GHSL_1385_MONOMER_2234 or MetaCyc_GHSL_1385_MONOMER_2235 or MetaCyc_GHSL_1385_MONOMER_2236 or MetaCyc_GHSL_1385_MONOMER_2237 or MetaCyc_GHSL_1385_MONOMER_2238 or MetaCyc_GHSL_1385_MONOMER_2239 or MetaCyc_GHSL_1385_MONOMER_2240 or MetaCyc_GHSL_1385_MONOMER_2241 or MetaCyc_GHSL_1385_MONOMER_2242 or MetaCyc_GHSL_1385_MONOMER_2243 or MetaCyc_GHSL_1385_MONOMER_2244 or MetaCyc_GHSL_1385_MONOMER_2245 or MetaCyc_GHSL_1385_MONOMER_2246 or MetaCyc_GHSL_1385_MONOMER_2247 or MetaCyc_GHSL_1385_MONOMER_2248 or MetaCyc_GHSL_1385_MONOMER_2249 or MetaCyc_GHSL_1385_MONOMER_2250 or MetaCyc_GHSL_1385_MONOMER_2251 or MetaCyc_GHSL_1385_MONOMER_2252 or MetaCyc_GHSL_1385_MONOMER_2253 or MetaCyc_GHSL_1385_MONOMER_2254 or MetaCyc_GHSL_1385_MONOMER_2255 or MetaCyc_GHSL_1385_MONOMER_2256 or MetaCyc_GHSL_1385_MONOMER_2257 or MetaCyc_GHSL_1385_MONOMER_2258 or MetaCyc_GHSL_1385_MONOMER_2259 or MetaCyc_GHSL_1385_MONOMER_2260 or MetaCyc_GHSL_1385_MONOMER_2261 or MetaCyc_GHSL_1385_MONOMER_2262 or MetaCyc_GHSL_1385_MONOMER_2263 or MetaCyc_GHSL_1385_MONOMER_2264 or MetaCyc_GHSL_1385_MONOMER_2265 or MetaCyc_GHSL_1385_MONOMER_2266 or MetaCyc_GHSL_1385_MONOMER_2267 or MetaCyc_GHSL_1385_MONOMER_2268 or MetaCyc_GHSL_1385_MONOMER_2269 or MetaCyc_GHSL_1385_MONOMER_2270 or MetaCyc_GHSL_1385_MONOMER_2271 or MetaCyc_GHSL_1385_MONOMER_2272 or MetaCyc_GHSL_1385_MONOMER_2273 or MetaCyc_GHSL_1385_MONOMER_2274 or MetaCyc_GHSL_1385_MONOMER_2275 or MetaCyc_GHSL_1385_MONOMER_2276 or MetaCyc_GHSL_1385_MONOMER_2277 or MetaCyc_GHSL_1385_MONOMER_2278 or MetaCyc_GHSL_1385_MONOMER_2279 or MetaCyc_GHSL_1385_MONOMER_2280 or MetaCyc_GHSL_1385_MONOMER_2281 or MetaCyc_GHSL_1385_MONOMER_2282 or MetaCyc_GHSL_1385_MONOMER_2283 or MetaCyc_GHSL_1385_MONOMER_2284 or MetaCyc_GHSL_1385_MONOMER_2285 or MetaCyc_GHSL_1385_MONOMER_2286 or MetaCyc_GHSL_1385_MONOMER_2287 or MetaCyc_GHSL_1385_MONOMER_2288 or MetaCyc_GHSL_1385_MONOMER_2289 or MetaCyc_GHSL_1385_MONOMER_2290 or MetaCyc_GHSL_1385_MONOMER_2291 or MetaCyc_GHSL_1385_MONOMER_2292 or MetaCyc_GHSL_1385_MONOMER_2293 or MetaCyc_GHSL_1385_MONOMER_2294 or MetaCyc_GHSL_1385_MONOMER_2295 or MetaCyc_GHSL_1385_MONOMER_2296 or MetaCyc_GHSL_1385_MONOMER_2297 or MetaCyc_GHSL_1385_MONOMER_2298 or MetaCyc_GHSL_1385_MONOMER_2299 or MetaCyc_GHSL_1385_MONOMER_2300 or MetaCyc_GHSL_1385_MONOMER_2301 or MetaCyc_GHSL_1385_MONOMER_2302 or MetaCyc_GHSL_1385_MONOMER_2303 or MetaCyc_GHSL_1385_MONOMER_2304 or MetaCyc_GHSL_1385_MONOMER_2305 or MetaCyc_GHSL_1385_MONOMER_2306 or MetaCyc_GHSL_1385_MONOMER_2307 or MetaCyc_GHSL_1385_MONOMER_2308 or MetaCyc_GHSL_1385_MONOMER_2309 or MetaCyc_GHSL_1385_MONOMER_2310 or MetaCyc_GHSL_1385_MONOMER_2311 or MetaCyc_GHSL_1385_MONOMER_2312 or MetaCyc_GHSL_1385_MONOMER_2313 or MetaCyc_GHSL_1385_MONOMER_2314 or MetaCyc_GHSL_1385_MONOMER_2315 or MetaCyc_GHSL_1385_MONOMER_2316 or MetaCyc_GHSL_1385_MONOMER_2317 or MetaCyc_GHSL_1385_MONOMER_2318 or MetaCyc_GHSL_1385_MONOMER_2319 or MetaCyc_GHSL_1385_MONOMER_2320 or MetaCyc_GHSL_1385_MONOMER_2321 or MetaCyc_GHSL_1385_MONOMER_2322 or MetaCyc_GHSL_1385_MONOMER_2323 or MetaCyc_GHSL_1385_MONOMER_2324 or MetaCyc_GHSL_1385_MONOMER_2325 or MetaCyc_GHSL_1385_MONOMER_2326 or MetaCyc_GHSL_1385_MONOMER_2327 or MetaCyc_GHSL_1385_MONOMER_2328 or MetaCyc_GHSL_1385_MONOMER_2329 or MetaCyc_GHSL_1385_MONOMER_2330 or MetaCyc_GHSL_1385_MONOMER_2331 or MetaCyc_GHSL_1385_MONOMER_2332 or MetaCyc_GHSL_1385_MONOMER_2333 or MetaCyc_GHSL_1385_MONOMER_2334 or MetaCyc_GHSL_1385_MONOMER_2335 or MetaCyc_GHSL_1385_MONOMER_2336 or MetaCyc_GHSL_1385_MONOMER_2337 or MetaCyc_GHSL_1385_MONOMER_2338 or MetaCyc_GHSL_1385_MONOMER_2339 or MetaCyc_GHSL_1385_MONOMER_2340 or MetaCyc_GHSL_1385_MONOMER_2341 or MetaCyc_GHSL_1385_MONOMER_2342 or MetaCyc_GHSL_1385_MONOMER_2343 or MetaCyc_GHSL_1385_MONOMER_2344 or MetaCyc_GHSL_1385_MONOMER_2345 or MetaCyc_GHSL_1385_MONOMER_2346 or MetaCyc_GHSL_1385_MONOMER_2347 or MetaCyc_GHSL_1385_MONOMER_2348 or MetaCyc_GHSL_1385_MONOMER_2349 or MetaCyc_GHSL_1385_MONOMER_2350 or MetaCyc_GHSL_1385_MONOMER_2351 or MetaCyc_GHSL_1385_MONOMER_2352 or MetaCyc_GHSL_1385_MONOMER_2353 or MetaCyc_GHSL_1385_MONOMER_2354 or MetaCyc_GHSL_1385_MONOMER_2355 or MetaCyc_GHSL_1385_MONOMER_2356 or MetaCyc_GHSL_1385_MONOMER_2357 or MetaCyc_GHSL_1385_MONOMER_2358 or MetaCyc_GHSL_1385_MONOMER_2359 or MetaCyc_GHSL_1385_MONOMER_2360 or MetaCyc_GHSL_1385_MONOMER_2361 or MetaCyc_GHSL_1385_MONOMER_2362 or MetaCyc_GHSL_1385_MONOMER_2363 or MetaCyc_GHSL_1385_MONOMER_2364 or MetaCyc_GHSL_1385_MONOMER_2365 or MetaCyc_GHSL_1385_MONOMER_2366 or MetaCyc_GHSL_1385_MONOMER_2367 or MetaCyc_GHSL_1385_MONOMER_2368 or MetaCyc_GHSL_1385_MONOMER_2369 or MetaCyc_GHSL_1385_MONOMER_2370 or MetaCyc_GHSL_1385_MONOMER_2371 or MetaCyc_GHSL_1385_MONOMER_2372 or MetaCyc_GHSL_1385_MONOMER_2373 or MetaCyc_GHSL_1385_MONOMER_2374 or MetaCyc_GHSL_1385_MONOMER_2375 or MetaCyc_GHSL_1385_MONOMER_2376 or MetaCyc_GHSL_1385_MONOMER_2377 or MetaCyc_GHSL_1385_MONOMER_2378 or MetaCyc_GHSL_1385_MONOMER_2379 or MetaCyc_GHSL_1385_MONOMER_2380 or MetaCyc_GHSL_1385_MONOMER_2381 or MetaCyc_GHSL_1385_MONOMER_2382 or MetaCyc_GHSL_1385_MONOMER_2383 or MetaCyc_GHSL_1385_MONOMER_2384 or MetaCyc_GHSL_1385_MONOMER_2385 or MetaCyc_GHSL_1385_MONOMER_2386 or MetaCyc_GHSL_1385_MONOMER_2387 or MetaCyc_GHSL_1385_MONOMER_2388 or MetaCyc_GHSL_1385_MONOMER_2389 or MetaCyc_GHSL_1385_MONOMER_2390 or MetaCyc_GHSL_1385_MONOMER_2391 or MetaCyc_GHSL_1385_MONOMER_2392 or MetaCyc_GHSL_1385_MONOMER_2393 or MetaCyc_GHSL_1385_MONOMER_2394 or MetaCyc_GHSL_1385_MONOMER_2395 or MetaCyc_GHSL_1385_MONOMER_2396 or MetaCyc_GHSL_1385_MONOMER_2397 or MetaCyc_GHSL_1385_MONOMER_2398 or MetaCyc_GHSL_1385_MONOMER_2399 or MetaCyc_GHSL_1385_MONOMER_2400 or MetaCyc_GHSL_1385_MONOMER_2401 or MetaCyc_GHSL_1385_MONOMER_2402 or MetaCyc_GHSL_1385_MONOMER_2403 or MetaCyc_GHSL_1385_MONOMER_2404 or MetaCyc_GHSL_1385_MONOMER_2405 or MetaCyc_GHSL_1385_MONOMER_2406 or MetaCyc_GHSL_1385_MONOMER_2407 or MetaCyc_GHSL_1385_MONOMER_2408 or MetaCyc_GHSL_1385_MONOMER_2409 or MetaCyc_GHSL_1385_MONOMER_2410 or MetaCyc_GHSL_1385_MONOMER_2411 or MetaCyc_GHSL_1385_MONOMER_2412 or MetaCyc_GHSL_1385_MONOMER_2413 or MetaCyc_GHSL_1385_MONOMER_2414 or MetaCyc_GHSL_1385_MONOMER_2415 or MetaCyc_GHSL_1385_MONOMER_2416 or MetaCyc_GHSL_1385_MONOMER_2417 or MetaCyc_GHSL_1385_MONOMER_2418 or MetaCyc_GHSL_1385_MONOMER_2419 or MetaCyc_GHSL_1385_MONOMER_2420 or MetaCyc_GHSL_1385_MONOMER_2421 or MetaCyc_GHSL_1385_MONOMER_2422 or MetaCyc_GHSL_1385_MONOMER_2423 or MetaCyc_GHSL_1385_MONOMER_2424 or MetaCyc_GHSL_1385_MONOMER_2425 or MetaCyc_GHSL_1385_MONOMER_2426 or MetaCyc_GHSL_1385_MONOMER_2427 or MetaCyc_GHSL_1385_MONOMER_2428 or MetaCyc_GHSL_1385_MONOMER_2429 or MetaCyc_GHSL_1385_MONOMER_2430 or MetaCyc_GHSL_1385_MONOMER_2431 or MetaCyc_GHSL_1385_MONOMER_2432 or MetaCyc_GHSL_1385_MONOMER_2433 or MetaCyc_GHSL_1385_MONOMER_2434 or MetaCyc_GHSL_1385_MONOMER_2435 or MetaCyc_GHSL_1385_MONOMER_2436 or MetaCyc_GHSL_1385_MONOMER_2437 or MetaCyc_GHSL_1385_MONOMER_2438 or MetaCyc_GHSL_1385_MONOMER_2439 or MetaCyc_GHSL_1385_MONOMER_2440 or MetaCyc_GHSL_1385_MONOMER_2441 or MetaCyc_GHSL_1385_MONOMER_2442 or MetaCyc_GHSL_1385_MONOMER_2443 or MetaCyc_GHSL_1385_MONOMER_2444 or MetaCyc_GHSL_1385_MONOMER_2445 or MetaCyc_GHSL_1385_MONOMER_2446 or MetaCyc_GHSL_1385_MONOMER_2447 or MetaCyc_GHSL_1385_MONOMER_2448 or MetaCyc_GHSL_1385_MONOMER_2449 or MetaCyc_GHSL_1385_MONOMER_2450 or MetaCyc_GHSL_1385_MONOMER_2451 or MetaCyc_GHSL_1385_MONOMER_2452 or MetaCyc_GHSL_1385_MONOMER_2453 or MetaCyc_GHSL_1385_MONOMER_2454 or MetaCyc_GHSL_1385_MONOMER_2455 or MetaCyc_GHSL_1385_MONOMER_2456 or MetaCyc_GHSL_1385_MONOMER_2457 or MetaCyc_GHSL_1385_MONOMER_2458 or MetaCyc_GHSL_1385_MONOMER_2459 or MetaCyc_GHSL_1385_MONOMER_2460 or MetaCyc_GHSL_1385_MONOMER_2461 or MetaCyc_GHSL_1385_MONOMER_2462 or MetaCyc_GHSL_1385_MONOMER_2463 or MetaCyc_GHSL_1385_MONOMER_2464 or MetaCyc_GHSL_1385_MONOMER_2465 or MetaCyc_GHSL_1385_MONOMER_2466 or MetaCyc_GHSL_1385_MONOMER_2467 or MetaCyc_GHSL_1385_MONOMER_2468 or MetaCyc_GHSL_1385_MONOMER_2469 or MetaCyc_GHSL_1385_MONOMER_2470